The Consensus Genome-Scale Metabolic Model of Yeast (hongzhonglu/digital_cell_course): genome-scale metabolic model of Saccharomyces cerevisiae S288C
File BY4741_Stressed_1784042160_C50_BY23.xml in the GitHub repository hongzhonglu/digital_cell_course.

The model has 2480 reactions, 2137 metabolites and 729 genes. Metabolites by compartment: cytoplasm 720, extracellular 277, endoplasmic reticulum membrane 213, mitochondrion 181, lipid particle 140, mitochondrial membrane 121, endoplasmic reticulum 85, cell envelope 70, nucleus 68, vacuolar membrane 61, peroxisome 55, Golgi 55, Golgi membrane 54, vacuole 37.

Subsystems (reactions, genes):
- Exchange reaction: 273, 0
- SLIME reaction: 188, 0
- Transport [c, e]: 186, 81
- Glycerolipid metabolism: 134, 22
- Glycerophospholipid metabolism: 123, 20
- Transport [c, m]: 101, 23
- Sphingoglycolipid metabolism: 80, 2
- Transport [erm, lp]: 78, 0
- Transport [c, erm]: 72, 3
- Purine metabolism: 63, 36
- Inositol phosphate metabolism: 62, 10
- Transport [c, n]: 49, 0
- Transport [ce, erm]: 44, 0
- Transport [er, g]: 40, 0
- Transport [erm, vm]: 40, 0
- Pyrimidine metabolism: 37, 27
- Transport [c, lp]: 34, 0
- Transport [c, v]: 33, 9
- Terpenoid backbone biosynthesis: 30, 10
- Transport [erm, mm]: 30, 0
- Transport [c, ce]: 29, 2
- Steroid biosynthesis: 27, 14
- Transport [c, er]: 27, 3
- Fatty acid ester pathway: 27, 21
- Transport [c, p]: 26, 0
- Fatty acid biosynthesis: 25, 9
- Glycolysis / gluconeogenesis: 25, 41
- Glycine, serine and threonine metabolism: 25, 20
- Transport [erm, gm]: 24, 0
- tRNA metabolism: 23, 25
- Cysteine and methionine metabolism: 20, 23
- Phenylalanine, tyrosine and tryptophan biosynthesis: 20, 14
- Valine, leucine and isoleucine metabolism: 19, 9
- Citrate cycle (TCA cycle): 18, 24
- Nicotinate and nicotinamide metabolism: 15, 18
- Arginine and proline metabolism: 15, 10
- Biosynthesis of unsaturated fatty acids: 15, 3
- Transport [c, mm]: 15, 1
- Sulfur metabolism: 14, 13
- Tryptophan metabolism: 14, 12
- Porphyrin and chlorophyll metabolism: 14, 23
- Pentose phosphate pathway: 13, 19
- Transport [c, g]: 13, 1
- Transport [c, vm]: 13, 0
- Oxidative phosphorylation: 12, 55
- Thiamine metabolism: 12, 8
- Dipeptidases: 12, 3
- Histidine metabolism: 10, 7
- Pantothenate and coa biosynthesis: 10, 10
- Folate biosynthesis: 10, 8
- Pyruvate metabolism: 10, 12
- Starch and sucrose metabolism: 9, 22
- Riboflavin metabolism: 9, 8
- Complex alcohol metabolism: 9, 11
- Alanine, aspartate and glutamate metabolism: 9, 11
- Glutathione metabolism: 9, 16
- Growth: 9, 0
- Fructose and mannose metabolism: 8, 9
- Tyrosine metabolism: 8, 4
- Transport [erm, n]: 8, 0
- Transport [vm, gm]: 8, 0
- Transport [vm, ce]: 8, 0
- Lysine metabolism: 7, 10
- One carbon pool by folate: 7, 4
- Arginine biosynthesis: 7, 6
- Glyoxylate and dicarboxylate metabolism: 7, 3
- Alternate carbon metabolism: 7, 4
- Vitamin b6 metabolism: 7, 5
- Galactose metabolism: 7, 4
- Butanoate metabolism: 6, 5
- Arachidonic acid metabolism: 6, 1
- Transport [c, gm]: 6, 0
- Methylglyoxal metabolism: 6, 6
- N-glycan biosynthesis: 5, 16
- Amino sugar and nucleotide sugar metabolism: 5, 7
- Transport [erm, er]: 5, 1
- Transport [p, m]: 5, 0
- Sphingolipid metabolism: 4, 4
- Ubiquinone and other terpenoid-quinone biosynthesis: 4, 2
- Beta-alanine metabolism: 4, 3
- Pentose and glucuronate interconversions: 4, 1
- Nitrogen metabolism: 4, 1
- Phenylalanine metabolism: 3, 5
- Transport [m, mm]: 3, 0
- Biotin metabolism: 2, 1
- Fatty acid degradation: 2, 1
- Carnitine metabolism: 2, 1
- Cellular response to anaerobic conditions: 2, 1
- Glycosylphosphatidylinositol (gpi)-anchor biosynthesis: 2, 3
- C5-branched dibasic acid metabolism: 2, 0
- Superoxide metabolism: 2, 2
- Taurine and hypotaurine metabolism: 2, 0
- Propanoate metabolism: 1, 0
- Transport [m, v]: 1, 2

Biomass reaction biomass pseudoreaction: 55.3 ATP + 55.3 H2O + lipid + protein + carbohydrate + RNA + DNA + cofactor + ion => 55.3 ADP + biomass + 55.3 H+ + 55.3 phosphate